# Glycine, serine and threonine metabolism - Prochlorococcus marinus MIT 9211
KEGG pathway pmj00260
Organism: Prochlorococcus marinus MIT 9211 (Prokaryotes > Bacteria > Cyanobacteriota > Prochlorococcus)
The steps and any description are KEGG's general ones. This genome's genes are matched to them by orthology.
Class: Metabolism > Amino acid metabolism

Serine is derived from 3-phospho-D-glycerate, an intermediate of glycolysis, and glycine is derived from serine. Threonine is an essential amino acid, which animals cannot synthesize. In bacteria and plants, threonine is derived from aspartate.

Threonine biosynthesis, aspartate => homoserine => threonine (module M00018, complete in this genome):
(1) L-Aspartate => 4-Phospho-L-aspartate. ATP + L-Aspartate <=> ADP + 4-Phospho-L-aspartate (R00480, EC 2.7.2.4). Catalysed by aspartate kinase: lysC (P9211_17741).
(2) 4-Phospho-L-aspartate => L-Aspartate 4-semialdehyde. L-Aspartate 4-semialdehyde + Orthophosphate + NADP+ <=> 4-Phospho-L-aspartate + NADPH + H+ (R02291, EC 1.2.1.11). Catalysed by aspartate-semialdehyde dehydrogenase: asd (P9211_17801).
(3) L-Aspartate 4-semialdehyde <=> L-Homoserine. L-Homoserine + NAD+ <=> L-Aspartate 4-semialdehyde + NADH + H+ (R01773, EC 1.1.1.3). Catalysed by homoserine dehydrogenase: thrA (P9211_11401). Alternatively: L-Homoserine + NADP+ <=> L-Aspartate 4-semialdehyde + NADPH + H+ (R01775, EC 1.1.1.3). Catalysed by homoserine dehydrogenase: thrA.
(4) L-Homoserine => O-Phospho-L-homoserine. ATP + L-Homoserine <=> ADP + O-Phospho-L-homoserine (R01771, EC 2.7.1.39). Catalysed by homoserine kinase: thrB (P9211_10551).
(5) O-Phospho-L-homoserine => L-Threonine. O-Phospho-L-homoserine + H2O <=> L-Threonine + Orthophosphate (R01466, EC 4.2.3.1). Catalysed by threonine synthase: thrC (P9211_18541).

Glycine cleavage system (module M00621, complete in this genome):
(1) Glycine + Lipoylprotein <=> [Protein]-S8-aminomethyldihydrolipoyllysine + CO2 (R03425, EC 1.4.4.2). Catalysed by glycine cleavage system P protein (glycine dehydrogenase): gcvP (P9211_17951).
(2) [Protein]-S8-aminomethyldihydrolipoyllysine + Tetrahydrofolate <=> Dihydrolipoylprotein + 5,10-Methylenetetrahydrofolate + Ammonia (R04125, EC 2.1.2.10). Catalysed by glycine cleavage system T protein (aminomethyltransferase): gcvT (P9211_18191).
(3) Dihydrolipoylprotein => Lipoylprotein. Dihydrolipoylprotein + NAD+ <=> Lipoylprotein + NADH + H+ (R03815, EC 1.8.1.4). Catalysed by dihydrolipoyl dehydrogenase: lpd (P9211_13451).
(4) From the substrate of step 2: Glycine + Tetrahydrofolate => Ammonia + 5,10-Methylenetetrahydrofolate. Glycine + Tetrahydrofolate + NAD+ <=> 5,10-Methylenetetrahydrofolate + Ammonia + CO2 + NADH + H+ (R01221, EC 1.4.1.27). Catalysed by glycine cleavage system P protein (glycine dehydrogenase): gcvP; dihydrolipoyl dehydrogenase: lpd; glycine cleavage system T protein (aminomethyltransferase): gcvT; glycine cleavage system H protein: gcvH (P9211_17961).

Further reactions:
  Glycine <=> L-Serine. 5,10-Methylenetetrahydrofolate + Glycine + H2O <=> Tetrahydrofolate + L-Serine (R00945, EC 2.1.2.1). Catalysed by glycine hydroxymethyltransferase: glyA (P9211_02841).
  L-Serine => Pyruvate. L-Serine <=> Pyruvate + Ammonia (R00220, EC 4.3.1.19). Catalysed by threonine dehydratase: ilvA (P9211_08511).
  3-Phospho-D-glycerate <=> 3-Phosphonooxypyruvate. 3-Phospho-D-glycerate + NAD+ <=> 3-Phosphonooxypyruvate + NADH + H+ (R01513, EC 1.1.1.95). Catalysed by D-3-phosphoglycerate dehydrogenase / 2-oxoglutarate reductase: serA (P9211_14091).
  Glycine <=> Glyoxylate. Glycine + 2-Oxoglutarate <=> Glyoxylate + L-Glutamate (R00372, EC 2.6.1.44). Catalysed by alanine-glyoxylate transaminase / serine-glyoxylate transaminase / serine-pyruvate transaminase: spt (P9211_10251).
  L-Threonine => 2-Oxobutanoate. L-Threonine <=> 2-Oxobutanoate + Ammonia (R00996, EC 4.3.1.19). Catalysed by threonine dehydratase: ilvA.
  L-Serine <=> Hydroxypyruvate. L-Serine + Pyruvate <=> Hydroxypyruvate + L-Alanine (R00585, EC 2.6.1.51). Catalysed by alanine-glyoxylate transaminase / serine-glyoxylate transaminase / serine-pyruvate transaminase: spt.
  L-Serine <=> Glycine. L-Serine + Glyoxylate <=> Hydroxypyruvate + Glycine (R00588, EC 2.6.1.45). Catalysed by alanine-glyoxylate transaminase / serine-glyoxylate transaminase / serine-pyruvate transaminase: spt.
  L-Serine => L-Tryptophan. L-Serine + Indoleglycerol phosphate <=> L-Tryptophan + D-Glyceraldehyde 3-phosphate + H2O (R02722, EC 4.2.1.20). Catalysed by tryptophan synthase alpha chain: trpA (P9211_05751); tryptophan synthase beta chain: trpB (P9211_01811).
  D-Glycerate => 3-Phospho-D-glycerate. ATP + D-Glycerate <=> ADP + 3-Phospho-D-glycerate (R01514, EC 2.7.1.31). Catalysed by D-glycerate 3-kinase: P9211_06771.
  2-Phospho-D-glycerate <=> 3-Phospho-D-glycerate (R01518, EC 5.4.2.12). Catalysed by 2,3-bisphosphoglycerate-independent phosphoglycerate mutase: gpmI (P9211_15521).

Modules complete in this genome:
  Threonine biosynthesis, aspartate => homoserine => threonine (M00018)
  Glycine cleavage system (M00621)
